Pathway: Lipopolysaccharide biosynthesis - Mesorhizobium sp. ANAO-SY3R2
KEGG pathway mess00540
Organism: Mesorhizobium sp. ANAO-SY3R2 (Prokaryotes > Bacteria > Alphaproteobacteria > Mesorhizobium)
Projected from a reference pathway through KEGG orthologs, so not all of it need apply to this organism.
Class: Metabolism > Glycan biosynthesis and metabolism

## KDO2-lipid A biosynthesis, Raetz pathway, LpxL-LpxM type (module M00060, partly present)
1. UDP-N-acetyl-alpha-D-glucosamine => UDP-3-O-(3-hydroxytetradecanoyl)-N-acetylglucosamine. (3R)-3-Hydroxytetradecanoyl-[acyl-carrier protein] + UDP-N-acetyl-alpha-D-glucosamine <=> Acyl-carrier protein + UDP-3-O-(3-hydroxytetradecanoyl)-N-acetylglucosamine (R04567, EC 2.3.1.129). Catalysed by UDP-N-acetylglucosamine acyltransferase: lpxA (ABSY17_12565).
2. UDP-3-O-(3-hydroxytetradecanoyl)-N-acetylglucosamine => UDP-3-O-(3-hydroxytetradecanoyl)-D-glucosamine. UDP-3-O-(3-hydroxytetradecanoyl)-N-acetylglucosamine + H2O <=> UDP-3-O-(3-hydroxytetradecanoyl)-D-glucosamine + Acetate (R04587, EC 3.5.1.108). Catalysed by UDP-3-O-[3-hydroxymyristoyl] N-acetylglucosamine deacetylase: lpxC (ABSY17_10250).
3. UDP-3-O-(3-hydroxytetradecanoyl)-D-glucosamine => UDP-2,3-bis(3-hydroxytetradecanoyl)glucosamine. UDP-3-O-(3-hydroxytetradecanoyl)-D-glucosamine + (3R)-3-Hydroxytetradecanoyl-[acyl-carrier protein] <=> UDP-2,3-bis(3-hydroxytetradecanoyl)glucosamine + Acyl-carrier protein (R04550, EC 2.3.1.191). Catalysed by UDP-3-O-[3-hydroxymyristoyl] glucosamine N-acyltransferase: lpxD (ABSY17_12555).
4. UDP-2,3-bis(3-hydroxytetradecanoyl)glucosamine => Lipid X. UDP-2,3-bis(3-hydroxytetradecanoyl)glucosamine + H2O <=> UMP + Lipid X (R04549, EC 3.6.1.54). Catalysed by UDP-2,3-diacylglucosamine hydrolase: lpxI (ABSY17_12570).
5. UDP-2,3-bis(3-hydroxytetradecanoyl)glucosamine + Lipid X => Lipid A disaccharide. UDP-2,3-bis(3-hydroxytetradecanoyl)glucosamine + Lipid X <=> UDP + Lipid A disaccharide (R04606, EC 2.4.1.182). Catalysed by lipid-A-disaccharide synthase: lpxB (ABSY17_12575).
6. Lipid A disaccharide => 2,3,2'3'-Tetrakis(3-hydroxytetradecanoyl)-D-glucosaminyl-1,6-beta-D-glucosamine 1,4'-bisphosphate. ATP + Lipid A disaccharide <=> ADP + 2,3,2'3'-Tetrakis(3-hydroxytetradecanoyl)-D-glucosaminyl-1,6-beta-D-glucosamine 1,4'-bisphosphate (R04657, EC 2.7.1.130). Catalysed by tetraacyldisaccharide 4'-kinase: lpxK (ABSY17_17120).
7. 2,3,2'3'-Tetrakis(3-hydroxytetradecanoyl)-D-glucosaminyl-1,6-beta-D-glucosamine 1,4'-bisphosphate => 3-Deoxy-D-manno-octulosonyl-lipid IV(A). 2,3,2'3'-Tetrakis(3-hydroxytetradecanoyl)-D-glucosaminyl-1,6-beta-D-glucosamine 1,4'-bisphosphate + CMP-3-deoxy-D-manno-octulosonate <=> 3-Deoxy-D-manno-octulosonyl-lipid IV(A) + CMP (R04658, EC 2.4.99.12). Catalysed by 3-deoxy-D-manno-octulosonic-acid transferase: waaA (ABSY17_17125).
8. 3-Deoxy-D-manno-octulosonyl-lipid IV(A) => KDO2-lipid IVA. 3-Deoxy-D-manno-octulosonyl-lipid IV(A) + CMP-3-deoxy-D-manno-octulosonate <=> KDO2-lipid IVA + CMP (R05074, EC 2.4.99.13). Catalysed by 3-deoxy-D-manno-octulosonic-acid transferase: waaA.
9. KDO2-lipid IVA => Lauroyl-KDO2-lipid IV(A). Reaction R05146. No gene is listed for this step.
10. Lauroyl-KDO2-lipid IV(A) => KDO2-lipid A. Reaction R05075. No gene is listed for this step.

## Further reactions
* 3-Deoxy-D-manno-octulosonyl-lipid IV(A) + CMP-3-deoxy-D-manno-octulosonate <=> Di[3-deoxy-D-manno-octulosonyl]-lipid IV(A) + CMP (R06285, EC 2.4.99.13). Catalysed by 3-deoxy-D-manno-octulosonic-acid transferase: waaA.

## Other genes on the map
* ABSY17_11635: lipid
